One subsystem of iMT1026 (desmondlun/MOST), a genome-scale metabolic model of an organism or community that the file does not name: 10 reactions.

reaction | equation | compartment | EC | gene rule | PMID
glucosamine-6-phosphate deaminase | H2O + D-Glucosamine 6-phosphate => Ammonium + D-Fructose 6-phosphate | cytosol | 3.5.99.6 | - | -
NADH:ferricytochrome-b5 oxidoreductase | NADH + 2 Ferricytochrome b5 => H+ + NAD+ + 2 Ferrocytochrome b5 | cytosol | - | - | -
chitin deacetylase | H2O + Chitin (monomer) => Chitosan + Acetate | extracellular space | - | - | -
UTP:1-Phospho-alpha-D-galacturonate uridylyltransferase | Diphosphate + UDP-D-galacturonate <=> H+ + UTP + 1-Phospho-alpha-D-galacturonate | cytosol | - | - | -
UDP-N-acetylglucosamine diphosphorylase | H+ + UTP + N-Acetyl-D-glucosamine 1-phosphate <=> Diphosphate + UDP-N-acetyl-D-glucosamine | cytosol | 2.7.7.23 | - | -
chitin synthase | UDP-N-acetyl-D-glucosamine => H+ + UDP + Chitin (monomer) | cytosol | - | - | -
chitinase | H2O + Chitin (monomer) => N-Acetyl-D-glucosamine | cytosol | - | - | -
tRNA-dihydrouridine synthase | H+ + NADPH + Uridine => NADP + 3,4-dihydrouridine | cytosol | - | - | -
N-acetylglucosamine-6-phosphate synthase | Acetyl-CoA + D-Glucosamine 6-phosphate <=> H+ + CoA + N-Acetyl-D-glucosamine 6-phosphate | cytosol | 2.3.1.4 | - | -
phosphoacetylglucosamine mutase | N-Acetyl-D-glucosamine 6-phosphate <=> N-Acetyl-D-glucosamine 1-phosphate | cytosol | 5.4.2.3 | - | -

Subsystem: Amino sugar and nucleotide sugar Metabolism